Transport, Inner Membrane in an organism or community that the file does not name
Subsystem of bin15.mdl (vicru93/Community-scale-metabolic-modelling-in-AD), a genome-scale metabolic model of an organism or community that the file does not name. It holds 15 reactions and 61 genes.
The model file names no subsystems; reactions are grouped by the subsystem or pathway that their identifiers have in BiGG, VMH, KEGG or MetaCyc, so a group may be only a fragment of its pathway.

1. D-xylose transport via ABC system
   H2O [cytosol] + ATP [cytosol] + Xylose [extracellular space] -> ADP [cytosol] + Phosphate [cytosol] + H+ [cytosol] + Xylose [cytosol]
   Genes: bin15.fa_assembly.RAST.CDS.896 and bin15.fa_assembly.RAST.CDS.896_mRNA and bin15.fa_assembly.RAST.CDS.642 and bin15.fa_assembly.RAST.CDS.2353
   MetaNetX MNXR142132

2. ATP phosphohydrolase (glycerol-3-phosphate-importing), EC 3.6.3.20
   H2O [cytosol] + ATP [cytosol] + Glycerol-3-phosphate [extracellular space] -> ADP [cytosol] + Phosphate [cytosol] + H+ [cytosol] + Glycerol-3-phosphate [cytosol]
   Genes: bin15.fa_assembly.RAST.CDS.1213_mRNA and bin15.fa_assembly.RAST.CDS.2145 and bin15.fa_assembly.RAST.CDS.1213
   MetaNetX MNXR100320

3. nonpolar-amino-acid-transporting ATPase, EC 3.6.3.22
   H2O [cytosol] + ATP [cytosol] + L-Methionine [extracellular space] -> ADP [cytosol] + Phosphate [cytosol] + L-Methionine [cytosol] + H+ [cytosol]
   Genes: bin15.fa_assembly.RAST.CDS.1588 and bin15.fa_assembly.RAST.CDS.1589_mRNA and bin15.fa_assembly.RAST.CDS.1589 and bin15.fa_assembly.RAST.CDS.1588_mRNA and bin15.fa_assembly.RAST.CDS.1587
   MetaNetX MNXR101489

4. melibiose transport in via symport
   H+ [extracellular space] + Melibiose [extracellular space] <-> H+ [cytosol] + Melibiose [cytosol]
   Genes: bin15.fa_assembly.RAST.CDS.1874 and bin15.fa_assembly.RAST.CDS.1874_mRNA
   MetaNetX MNXR101460, MNXR138587

5. spermidine transport via ABC system, EC 3.6.3.31
   H2O [cytosol] + ATP [cytosol] + Spermidine [extracellular space] -> ADP [cytosol] + Phosphate [cytosol] + H+ [cytosol] + Spermidine [cytosol]
   Genes: bin15.fa_assembly.RAST.CDS.811_mRNA and bin15.fa_assembly.RAST.CDS.2378 and bin15.fa_assembly.RAST.CDS.811 and bin15.fa_assembly.RAST.CDS.2378_mRNA and bin15.fa_assembly.RAST.CDS.809_mRNA and bin15.fa_assembly.RAST.CDS.2377 and bin15.fa_assembly.RAST.CDS.809 and bin15.fa_assembly.RAST.CDS.810_mRNA and bin15.fa_assembly.RAST.CDS.2377_mRNA and bin15.fa_assembly.RAST.CDS.810
   MetaNetX MNXR104494

6. D-methionine transport via ABC system, EC 7.4.2.j
   H2O [cytosol] + ATP [cytosol] + D-Methionine [extracellular space] -> ADP [cytosol] + Phosphate [cytosol] + H+ [cytosol] + D-Methionine [cytosol]
   Genes: bin15.fa_assembly.RAST.CDS.1588 and bin15.fa_assembly.RAST.CDS.1588_mRNA and bin15.fa_assembly.RAST.CDS.1589_mRNA and bin15.fa_assembly.RAST.CDS.1589
   MetaNetX MNXR101472

7. putrescine transport via ABC system, EC 3.6.3.31
   H2O [cytosol] + ATP [cytosol] + Putrescine [extracellular space] -> ADP [cytosol] + Phosphate [cytosol] + H+ [cytosol] + Putrescine [cytosol]
   Genes: bin15.fa_assembly.RAST.CDS.811_mRNA and bin15.fa_assembly.RAST.CDS.2378 and bin15.fa_assembly.RAST.CDS.811 and bin15.fa_assembly.RAST.CDS.2378_mRNA and bin15.fa_assembly.RAST.CDS.809_mRNA and bin15.fa_assembly.RAST.CDS.2377 and bin15.fa_assembly.RAST.CDS.809 and bin15.fa_assembly.RAST.CDS.810_mRNA and bin15.fa_assembly.RAST.CDS.2377_mRNA and bin15.fa_assembly.RAST.CDS.810
   MetaNetX MNXR103338

8. L-arabinose transport via ABC system
   H2O [cytosol] + ATP [cytosol] + L-Arabinose [extracellular space] -> ADP [cytosol] + Phosphate [cytosol] + H+ [cytosol] + L-Arabinose [cytosol]
   Genes: bin15.fa_assembly.RAST.CDS.202_mRNA and bin15.fa_assembly.RAST.CDS.201_mRNA and bin15.fa_assembly.RAST.CDS.1391_mRNA and bin15.fa_assembly.RAST.CDS.1956_mRNA and bin15.fa_assembly.RAST.CDS.200_mRNA and bin15.fa_assembly.RAST.CDS.1956 and bin15.fa_assembly.RAST.CDS.200 and bin15.fa_assembly.RAST.CDS.201 and bin15.fa_assembly.RAST.CDS.202 and bin15.fa_assembly.RAST.CDS.1389_mRNA and bin15.fa_assembly.RAST.CDS.1391 and bin15.fa_assembly.RAST.CDS.1390_mRNA and bin15.fa_assembly.RAST.CDS.1390 and bin15.fa_assembly.RAST.CDS.1389
   MetaNetX MNXR126447

9. nonpolar-amino-acid-transporting ATPase, EC 3.6.3.22
   H2O [cytosol] + ATP [cytosol] + L-Proline [extracellular space] -> ADP [cytosol] + Phosphate [cytosol] + H+ [cytosol] + L-Proline [cytosol]
   Genes: bin15.fa_assembly.RAST.CDS.1859 and bin15.fa_assembly.RAST.CDS.1858
   MetaNetX MNXR103210

10. nonpolar-amino-acid-transporting ATPase, EC 3.6.3.22
   H2O [cytosol] + ATP [cytosol] + L-Isoleucine [extracellular space] -> ADP [cytosol] + Phosphate [cytosol] + H+ [cytosol] + L-Isoleucine [cytosol]
   Genes: bin15.fa_assembly.RAST.CDS.1607_mRNA and bin15.fa_assembly.RAST.CDS.231_mRNA and bin15.fa_assembly.RAST.CDS.232 and bin15.fa_assembly.RAST.CDS.1011 and bin15.fa_assembly.RAST.CDS.1607 and bin15.fa_assembly.RAST.CDS.1488_mRNA and bin15.fa_assembly.RAST.CDS.232_mRNA and bin15.fa_assembly.RAST.CDS.1011_mRNA and bin15.fa_assembly.RAST.CDS.233_mRNA and bin15.fa_assembly.RAST.CDS.1488 and bin15.fa_assembly.RAST.CDS.1489 and bin15.fa_assembly.RAST.CDS.231 and bin15.fa_assembly.RAST.CDS.233 and bin15.fa_assembly.RAST.CDS.1167 and bin15.fa_assembly.RAST.CDS.1489_mRNA and bin15.fa_assembly.RAST.CDS.1167_mRNA
   MetaNetX MNXR100821

11. Uracil permease, EC 2.A.40.-.-
   H+ [extracellular space] + Uracil [extracellular space] <-> H+ [cytosol] + Uracil [cytosol]
   Genes: bin15.fa_assembly.RAST.CDS.188 and bin15.fa_assembly.RAST.CDS.188_mRNA
   MetaNetX MNXR105148

12. Adenosylcobalamin transport via ABC system (periplasm), EC 3.6.3.33
   H2O [cytosol] + ATP [cytosol] + Calomide [extracellular space] -> ADP [cytosol] + Phosphate [cytosol] + H+ [cytosol] + Calomide [cytosol]
   Genes: bin15.fa_assembly.RAST.CDS.2334 and bin15.fa_assembly.RAST.CDS.2335
   MetaNetX MNXR138018

13. Na+/Propionate symporter (periplasm)
   Propionate [extracellular space] + Na+ [extracellular space] <-> Propionate [cytosol] + Na+ [cytosol]
   Genes: bin15.fa_assembly.RAST.CDS.2087
   MetaNetX MNXR135979

14. acetaldehyde transport via diffusion (extracellular to periplasm)
   Acetaldehyde [cytosol] <-> Acetaldehyde [extracellular space]
   MetaNetX MNXR95212

15. L-tryptophan transport in via proton symport, EC 2.A.3.1.-
   L-Tryptophan [extracellular space] + H+ [extracellular space] -> L-Tryptophan [cytosol] + H+ [cytosol]
   MetaNetX MNXR104950